Glycerophospholipid metabolism in Saccharomyces cerevisiae S288C (part 2 of 7)
Subsystem of GECKO model of The Consensus Genome-Scale Metabolic Model of Yeast (SchubertP/DeleteriousGenes), a genome-scale metabolic model of Saccharomyces cerevisiae S288C. It holds 713 reactions and 32 genes.

114. phosphoethanolamine cytidyltransferase (PETHCT), EC 2.7.7.14
   CTP + H+ + O-phosphoethanolamine + 5.30418 Ethanolamine-phosphate cytidylyltransferase => CDP-ethanolamine + diphosphate  (cytoplasm)
   Genes: ECT1 [YGR007W]
   KEGG R02038; MetaNetX MNXR102498

115. ethanolamine kinase (iso2) (ETHAK_iso2), EC 2.7.1.32, 2.7.1.82
   ATP + ethanolamine + 1.45069 Choline kinase => ADP + H+ + O-phosphoethanolamine  (cytoplasm)
   Genes: CKI1 [YLR133W]
   Evidence: PMID 9506987
   KEGG R01468; MetaNetX MNXR97969

116. glycerol-3-phosphate dehydrogenase (NAD) (iso1) (G3PD1ir_iso1), EC 1.1.1.8
   dihydroxyacetone phosphate + H+ + NADH + 0.183139 Glycerol-3-phosphate dehydrogenase [NAD(+)] 1 => glycerol 3-phosphate + NAD  (cytoplasm)
   Genes: GPD1 [YDL022W]
   Evidence: PMID 8196651
   KEGG R00842; MetaNetX MNXR99876

117. glycerol-3-phosphate dehydrogenase (NAD) (iso2) (G3PD1ir_iso2), EC 1.1.1.8
   dihydroxyacetone phosphate + H+ + NADH + 0.309485 Glycerol-3-phosphate dehydrogenase [NAD(+)] 2, mitochondrial => glycerol 3-phosphate + NAD  (cytoplasm)
   Genes: GPD2 [YOL059W]
   Evidence: PMID 8196651
   KEGG R00842; MetaNetX MNXR99876

118. cholinephosphotransferase (1-16:0, 2-16:1), ER membrane (iso1) (r_2528_iso1), EC 2.7.8.1, 2.7.8.2
   diglyceride (1-16:0, 2-16:1) + CDP-choline + 11.8572 Choline/ethanolaminephosphotransferase 1 => H+ + CMP + phosphatidylcholine (1-16:0, 2-16:1)  (endoplasmic reticulum membrane)
   Genes: EPT1 [YHR123W]
   Evidence: PMID 22345606

119. cholinephosphotransferase (1-16:0, 2-16:1), ER membrane (iso2) (r_2528_iso2), EC 2.7.8.1, 2.7.8.2
   diglyceride (1-16:0, 2-16:1) + CDP-choline + 6.22003 Cholinephosphotransferase 1 => H+ + CMP + phosphatidylcholine (1-16:0, 2-16:1)  (endoplasmic reticulum membrane)
   Genes: CPT1 [YNL130C]
   Evidence: PMID 22345606

120. cholinephosphotransferase (1-16:1, 2-16:1), ER membrane (iso1) (r_2529_iso1), EC 2.7.8.1, 2.7.8.2
   diglyceride (1-16:1, 2-16:1) + CDP-choline + 11.8572 Choline/ethanolaminephosphotransferase 1 => H+ + CMP + phosphatidylcholine (1-16:1, 2-16:1)  (endoplasmic reticulum membrane)
   Genes: EPT1 [YHR123W]
   Evidence: PMID 22345606

121. cholinephosphotransferase (1-16:1, 2-16:1), ER membrane (iso2) (r_2529_iso2), EC 2.7.8.1, 2.7.8.2
   diglyceride (1-16:1, 2-16:1) + CDP-choline + 6.22003 Cholinephosphotransferase 1 => H+ + CMP + phosphatidylcholine (1-16:1, 2-16:1)  (endoplasmic reticulum membrane)
   Genes: CPT1 [YNL130C]
   Evidence: PMID 22345606

122. cholinephosphotransferase (1-18:0, 2-16:1), ER membrane (iso1) (r_2530_iso1), EC 2.7.8.1, 2.7.8.2
   diglyceride (1-18:0, 2-16:1) + CDP-choline + 11.8572 Choline/ethanolaminephosphotransferase 1 => H+ + CMP + phosphatidylcholine (1-18:0, 2-16:1)  (endoplasmic reticulum membrane)
   Genes: EPT1 [YHR123W]
   Evidence: PMID 22345606

123. cholinephosphotransferase (1-18:0, 2-16:1), ER membrane (iso2) (r_2530_iso2), EC 2.7.8.1, 2.7.8.2
   diglyceride (1-18:0, 2-16:1) + CDP-choline + 6.22003 Cholinephosphotransferase 1 => H+ + CMP + phosphatidylcholine (1-18:0, 2-16:1)  (endoplasmic reticulum membrane)
   Genes: CPT1 [YNL130C]
   Evidence: PMID 22345606

124. cholinephosphotransferase (1-18:1, 2-16:1), ER membrane (iso1) (r_2531_iso1), EC 2.7.8.1, 2.7.8.2
   diglyceride (1-18:1, 2-16:1) + CDP-choline + 11.8572 Choline/ethanolaminephosphotransferase 1 => H+ + CMP + phosphatidylcholine (1-18:1, 2-16:1)  (endoplasmic reticulum membrane)
   Genes: EPT1 [YHR123W]
   Evidence: PMID 22345606

125. cholinephosphotransferase (1-18:1, 2-16:1), ER membrane (iso2) (r_2531_iso2), EC 2.7.8.1, 2.7.8.2
   diglyceride (1-18:1, 2-16:1) + CDP-choline + 6.22003 Cholinephosphotransferase 1 => H+ + CMP + phosphatidylcholine (1-18:1, 2-16:1)  (endoplasmic reticulum membrane)
   Genes: CPT1 [YNL130C]
   Evidence: PMID 22345606

126. cholinephosphotransferase (1-16:0, 2-18:1), ER membrane (iso1) (r_2532_iso1), EC 2.7.8.1, 2.7.8.2
   diglyceride (1-16:0, 2-18:1) + CDP-choline + 11.8572 Choline/ethanolaminephosphotransferase 1 => H+ + CMP + phosphatidylcholine (1-16:0, 2-18:1)  (endoplasmic reticulum membrane)
   Genes: EPT1 [YHR123W]
   Evidence: PMID 22345606

127. cholinephosphotransferase (1-16:0, 2-18:1), ER membrane (iso2) (r_2532_iso2), EC 2.7.8.1, 2.7.8.2
   diglyceride (1-16:0, 2-18:1) + CDP-choline + 6.22003 Cholinephosphotransferase 1 => H+ + CMP + phosphatidylcholine (1-16:0, 2-18:1)  (endoplasmic reticulum membrane)
   Genes: CPT1 [YNL130C]
   Evidence: PMID 22345606

128. cholinephosphotransferase (1-16:1, 2-18:1), ER membrane (iso1) (r_2533_iso1), EC 2.7.8.1, 2.7.8.2
   diglyceride (1-16:1, 2-18:1) + CDP-choline + 11.8572 Choline/ethanolaminephosphotransferase 1 => H+ + CMP + phosphatidylcholine (1-16:1, 2-18:1)  (endoplasmic reticulum membrane)
   Genes: EPT1 [YHR123W]
   Evidence: PMID 22345606

129. cholinephosphotransferase (1-16:1, 2-18:1), ER membrane (iso2) (r_2533_iso2), EC 2.7.8.1, 2.7.8.2
   diglyceride (1-16:1, 2-18:1) + CDP-choline + 6.22003 Cholinephosphotransferase 1 => H+ + CMP + phosphatidylcholine (1-16:1, 2-18:1)  (endoplasmic reticulum membrane)
   Genes: CPT1 [YNL130C]
   Evidence: PMID 22345606

130. cholinephosphotransferase (1-18:0, 2-18:1), ER membrane (iso1) (r_2534_iso1), EC 2.7.8.1, 2.7.8.2
   diglyceride (1-18:0, 2-18:1) + CDP-choline + 11.8572 Choline/ethanolaminephosphotransferase 1 => H+ + CMP + phosphatidylcholine (1-18:0, 2-18:1)  (endoplasmic reticulum membrane)
   Genes: EPT1 [YHR123W]
   Evidence: PMID 22345606

131. cholinephosphotransferase (1-18:0, 2-18:1), ER membrane (iso2) (r_2534_iso2), EC 2.7.8.1, 2.7.8.2
   diglyceride (1-18:0, 2-18:1) + CDP-choline + 6.22003 Cholinephosphotransferase 1 => H+ + CMP + phosphatidylcholine (1-18:0, 2-18:1)  (endoplasmic reticulum membrane)
   Genes: CPT1 [YNL130C]
   Evidence: PMID 22345606

132. cholinephosphotransferase (1-18:1, 2-18:1), ER membrane (iso1) (r_2535_iso1), EC 2.7.8.1, 2.7.8.2
   diglyceride (1-18:1, 2-18:1) + CDP-choline + 11.8572 Choline/ethanolaminephosphotransferase 1 => H+ + CMP + phosphatidylcholine (1-18:1, 2-18:1)  (endoplasmic reticulum membrane)
   Genes: EPT1 [YHR123W]
   Evidence: PMID 22345606

133. cholinephosphotransferase (1-18:1, 2-18:1), ER membrane (iso2) (r_2535_iso2), EC 2.7.8.1, 2.7.8.2
   diglyceride (1-18:1, 2-18:1) + CDP-choline + 6.22003 Cholinephosphotransferase 1 => H+ + CMP + phosphatidylcholine (1-18:1, 2-18:1)  (endoplasmic reticulum membrane)
   Genes: CPT1 [YNL130C]
   Evidence: PMID 22345606

134. PE phospholipase B (1-16:0, 2-16:1), cell envelope (iso1) (r_3046_iso1), EC 3.1.1.5
   H2O + phosphatidylethanolamine (1-16:0, 2-16:1) + 0.572098 Lysophospholipase 2 => H+ + palmitoleate + 1-acylglycerophosphoethanolamine (16:0)  (cell envelope)
   Genes: PLB2 [YMR006C]
   Evidence: PMID 22345606

135. LPE phospholipase B (16:0), cell envelope (iso1) (r_3054_iso1), EC 3.1.1.5
   H2O + 1-acylglycerophosphoethanolamine (16:0) + 0.572098 Lysophospholipase 2 => H+ + palmitate + sn-glycero-3-phosphoethanolamine  (cell envelope)
   Genes: PLB2 [YMR006C]
   Evidence: PMID 22345606

136. LPE phospholipase B (16:0), cell envelope (iso2) (r_3054_iso2), EC 3.1.1.5
   H2O + 1-acylglycerophosphoethanolamine (16:0) + 0.850937 Lysophospholipase 1 => H+ + palmitate + sn-glycero-3-phosphoethanolamine  (cell envelope)
   Genes: PLB1 [YMR008C]
   Evidence: PMID 22345606

137. PE phospholipase B (1-16:0, 2-16:1), cell envelope (iso2) (r_3046_iso2), EC 3.1.1.5
   H2O + phosphatidylethanolamine (1-16:0, 2-16:1) + 0.850937 Lysophospholipase 1 => H+ + palmitoleate + 1-acylglycerophosphoethanolamine (16:0)  (cell envelope)
   Genes: PLB1 [YMR008C]
   Evidence: PMID 22345606

138. PE phospholipase B (1-16:1, 2-16:1), cell envelope (iso1) (r_3047_iso1), EC 3.1.1.5
   H2O + phosphatidylethanolamine (1-16:1, 2-16:1) + 0.572098 Lysophospholipase 2 => H+ + palmitoleate + 1-acylglycerophosphoethanolamine (16:1)  (cell envelope)
   Genes: PLB2 [YMR006C]
   Evidence: PMID 22345606

139. LPE phospholipase B (16:1), cell envelope (iso1) (r_3055_iso1), EC 3.1.1.5
   H2O + 1-acylglycerophosphoethanolamine (16:1) + 0.572098 Lysophospholipase 2 => H+ + palmitoleate + sn-glycero-3-phosphoethanolamine  (cell envelope)
   Genes: PLB2 [YMR006C]
   Evidence: PMID 22345606

140. LPE phospholipase B (16:1), cell envelope (iso2) (r_3055_iso2), EC 3.1.1.5
   H2O + 1-acylglycerophosphoethanolamine (16:1) + 0.850937 Lysophospholipase 1 => H+ + palmitoleate + sn-glycero-3-phosphoethanolamine  (cell envelope)
   Genes: PLB1 [YMR008C]
   Evidence: PMID 22345606

141. PE phospholipase B (1-16:1, 2-16:1), cell envelope (iso2) (r_3047_iso2), EC 3.1.1.5
   H2O + phosphatidylethanolamine (1-16:1, 2-16:1) + 0.850937 Lysophospholipase 1 => H+ + palmitoleate + 1-acylglycerophosphoethanolamine (16:1)  (cell envelope)
   Genes: PLB1 [YMR008C]
   Evidence: PMID 22345606

142. PE phospholipase B (1-18:0, 2-16:1), cell envelope (iso1) (r_3048_iso1), EC 3.1.1.5
   H2O + phosphatidylethanolamine (1-18:0, 2-16:1) + 0.572098 Lysophospholipase 2 => H+ + palmitoleate + 1-acylglycerophosphoethanolamine (18:0)  (cell envelope)
   Genes: PLB2 [YMR006C]
   Evidence: PMID 22345606

143. LPE phospholipase B (18:0), cell envelope (iso1) (r_3056_iso1), EC 3.1.1.5
   H2O + 1-acylglycerophosphoethanolamine (18:0) + 0.572098 Lysophospholipase 2 => H+ + stearate + sn-glycero-3-phosphoethanolamine  (cell envelope)
   Genes: PLB2 [YMR006C]
   Evidence: PMID 22345606

144. LPE phospholipase B (18:0), cell envelope (iso2) (r_3056_iso2), EC 3.1.1.5
   H2O + 1-acylglycerophosphoethanolamine (18:0) + 0.850937 Lysophospholipase 1 => H+ + stearate + sn-glycero-3-phosphoethanolamine  (cell envelope)
   Genes: PLB1 [YMR008C]
   Evidence: PMID 22345606

145. PE phospholipase B (1-18:0, 2-16:1), cell envelope (iso2) (r_3048_iso2), EC 3.1.1.5
   H2O + phosphatidylethanolamine (1-18:0, 2-16:1) + 0.850937 Lysophospholipase 1 => H+ + palmitoleate + 1-acylglycerophosphoethanolamine (18:0)  (cell envelope)
   Genes: PLB1 [YMR008C]
   Evidence: PMID 22345606

146. PE phospholipase B (1-18:1, 2-16:1), cell envelope (iso1) (r_3049_iso1), EC 3.1.1.5
   H2O + phosphatidylethanolamine (1-18:1, 2-16:1) + 0.572098 Lysophospholipase 2 => H+ + palmitoleate + 1-acylglycerophosphoethanolamine (18:1)  (cell envelope)
   Genes: PLB2 [YMR006C]
   Evidence: PMID 22345606

147. LPE phospholipase B (18:1), cell envelope (iso1) (r_3057_iso1), EC 3.1.1.5
   H2O + 1-acylglycerophosphoethanolamine (18:1) + 0.572098 Lysophospholipase 2 => H+ + oleate + sn-glycero-3-phosphoethanolamine  (cell envelope)
   Genes: PLB2 [YMR006C]
   Evidence: PMID 22345606

148. LPE phospholipase B (18:1), cell envelope (iso2) (r_3057_iso2), EC 3.1.1.5
   H2O + 1-acylglycerophosphoethanolamine (18:1) + 0.850937 Lysophospholipase 1 => H+ + oleate + sn-glycero-3-phosphoethanolamine  (cell envelope)
   Genes: PLB1 [YMR008C]
   Evidence: PMID 22345606

149. PE phospholipase B (1-18:1, 2-16:1), cell envelope (iso2) (r_3049_iso2), EC 3.1.1.5
   H2O + phosphatidylethanolamine (1-18:1, 2-16:1) + 0.850937 Lysophospholipase 1 => H+ + palmitoleate + 1-acylglycerophosphoethanolamine (18:1)  (cell envelope)
   Genes: PLB1 [YMR008C]
   Evidence: PMID 22345606

150. PE phospholipase B (1-16:0, 2-18:1), cell envelope (iso1) (r_3050_iso1), EC 3.1.1.5
   H2O + phosphatidylethanolamine (1-16:0, 2-18:1) + 0.572098 Lysophospholipase 2 => H+ + oleate + 1-acylglycerophosphoethanolamine (16:0)  (cell envelope)
   Genes: PLB2 [YMR006C]
   Evidence: PMID 22345606

151. PE phospholipase B (1-16:0, 2-18:1), cell envelope (iso2) (r_3050_iso2), EC 3.1.1.5
   H2O + phosphatidylethanolamine (1-16:0, 2-18:1) + 0.850937 Lysophospholipase 1 => H+ + oleate + 1-acylglycerophosphoethanolamine (16:0)  (cell envelope)
   Genes: PLB1 [YMR008C]
   Evidence: PMID 22345606

152. PE phospholipase B (1-16:1, 2-18:1), cell envelope (iso1) (r_3051_iso1), EC 3.1.1.5
   H2O + phosphatidylethanolamine (1-16:1, 2-18:1) + 0.572098 Lysophospholipase 2 => H+ + oleate + 1-acylglycerophosphoethanolamine (16:1)  (cell envelope)
   Genes: PLB2 [YMR006C]
   Evidence: PMID 22345606

153. PE phospholipase B (1-16:1, 2-18:1), cell envelope (iso2) (r_3051_iso2), EC 3.1.1.5
   H2O + phosphatidylethanolamine (1-16:1, 2-18:1) + 0.850937 Lysophospholipase 1 => H+ + oleate + 1-acylglycerophosphoethanolamine (16:1)  (cell envelope)
   Genes: PLB1 [YMR008C]
   Evidence: PMID 22345606

154. PE phospholipase B (1-18:0, 2-18:1), cell envelope (iso1) (r_3052_iso1), EC 3.1.1.5
   H2O + phosphatidylethanolamine (1-18:0, 2-18:1) + 0.572098 Lysophospholipase 2 => H+ + oleate + 1-acylglycerophosphoethanolamine (18:0)  (cell envelope)
   Genes: PLB2 [YMR006C]
   Evidence: PMID 22345606

155. PE phospholipase B (1-18:0, 2-18:1), cell envelope (iso2) (r_3052_iso2), EC 3.1.1.5
   H2O + phosphatidylethanolamine (1-18:0, 2-18:1) + 0.850937 Lysophospholipase 1 => H+ + oleate + 1-acylglycerophosphoethanolamine (18:0)  (cell envelope)
   Genes: PLB1 [YMR008C]
   Evidence: PMID 22345606

156. PE phospholipase B (1-18:1, 2-18:1), cell envelope (iso1) (r_3053_iso1), EC 3.1.1.5
   H2O + phosphatidylethanolamine (1-18:1, 2-18:1) + 0.572098 Lysophospholipase 2 => H+ + oleate + 1-acylglycerophosphoethanolamine (18:1)  (cell envelope)
   Genes: PLB2 [YMR006C]
   Evidence: PMID 22345606

157. PE phospholipase B (1-18:1, 2-18:1), cell envelope (iso2) (r_3053_iso2), EC 3.1.1.5
   H2O + phosphatidylethanolamine (1-18:1, 2-18:1) + 0.850937 Lysophospholipase 1 => H+ + oleate + 1-acylglycerophosphoethanolamine (18:1)  (cell envelope)
   Genes: PLB1 [YMR008C]
   Evidence: PMID 22345606

158. PS phospholipase B (1-16:0, 2-16:1), cell envelope (iso1) (r_3058_iso1), EC 3.1.1.5
   H2O + phosphatidyl-L-serine (1-16:0, 2-16:1) + 0.572098 Lysophospholipase 2 => H+ + palmitoleate + 1-acylglycerophosphoserine (16:0)  (cell envelope)
   Genes: PLB2 [YMR006C]
   Evidence: PMID 22345606

159. LPS phospholipase B (16:0), cell envelope (iso1) (r_3066_iso1), EC 3.1.1.5
   H2O + 1-acylglycerophosphoserine (16:0) + 0.572098 Lysophospholipase 2 => H+ + palmitate + sn-glycero-3-phosphoserine  (cell envelope)
   Genes: PLB2 [YMR006C]
   Evidence: PMID 22345606

160. LPS phospholipase B (16:0), cell envelope (iso2) (r_3066_iso2), EC 3.1.1.5
   H2O + 1-acylglycerophosphoserine (16:0) + 0.553462 Lysophospholipase 3 => H+ + palmitate + sn-glycero-3-phosphoserine  (cell envelope)
   Genes: PLB3 [YOL011W]
   Evidence: PMID 22345606

161. PS phospholipase B (1-16:0, 2-16:1), cell envelope (iso2) (r_3058_iso2), EC 3.1.1.5
   H2O + phosphatidyl-L-serine (1-16:0, 2-16:1) + 0.553462 Lysophospholipase 3 => H+ + palmitoleate + 1-acylglycerophosphoserine (16:0)  (cell envelope)
   Genes: PLB3 [YOL011W]
   Evidence: PMID 22345606

162. PS phospholipase B (1-16:1, 2-16:1), cell envelope (iso1) (r_3059_iso1), EC 3.1.1.5
   H2O + phosphatidyl-L-serine (1-16:1, 2-16:1) + 0.572098 Lysophospholipase 2 => H+ + palmitoleate + 1-acylglycerophosphoserine (16:1)  (cell envelope)
   Genes: PLB2 [YMR006C]
   Evidence: PMID 22345606

163. LPS phospholipase B (16:1), cell envelope (iso1) (r_3067_iso1), EC 3.1.1.5
   H2O + 1-acylglycerophosphoserine (16:1) + 0.572098 Lysophospholipase 2 => H+ + palmitoleate + sn-glycero-3-phosphoserine  (cell envelope)
   Genes: PLB2 [YMR006C]
   Evidence: PMID 22345606

164. LPS phospholipase B (16:1), cell envelope (iso2) (r_3067_iso2), EC 3.1.1.5
   H2O + 1-acylglycerophosphoserine (16:1) + 0.553462 Lysophospholipase 3 => H+ + palmitoleate + sn-glycero-3-phosphoserine  (cell envelope)
   Genes: PLB3 [YOL011W]
   Evidence: PMID 22345606

165. PS phospholipase B (1-16:1, 2-16:1), cell envelope (iso2) (r_3059_iso2), EC 3.1.1.5
   H2O + phosphatidyl-L-serine (1-16:1, 2-16:1) + 0.553462 Lysophospholipase 3 => H+ + palmitoleate + 1-acylglycerophosphoserine (16:1)  (cell envelope)
   Genes: PLB3 [YOL011W]
   Evidence: PMID 22345606

166. PS phospholipase B (1-18:0, 2-16:1), cell envelope (iso1) (r_3060_iso1), EC 3.1.1.5
   H2O + phosphatidyl-L-serine (1-18:0, 2-16:1) + 0.572098 Lysophospholipase 2 => H+ + palmitoleate + 1-acylglycerophosphoserine (18:0)  (cell envelope)
   Genes: PLB2 [YMR006C]
   Evidence: PMID 22345606

167. LPS phospholipase B (18:0), cell envelope (iso1) (r_3068_iso1), EC 3.1.1.5
   H2O + 1-acylglycerophosphoserine (18:0) + 0.572098 Lysophospholipase 2 => H+ + stearate + sn-glycero-3-phosphoserine  (cell envelope)
   Genes: PLB2 [YMR006C]
   Evidence: PMID 22345606

168. LPS phospholipase B (18:0), cell envelope (iso2) (r_3068_iso2), EC 3.1.1.5
   H2O + 1-acylglycerophosphoserine (18:0) + 0.553462 Lysophospholipase 3 => H+ + stearate + sn-glycero-3-phosphoserine  (cell envelope)
   Genes: PLB3 [YOL011W]
   Evidence: PMID 22345606

169. PS phospholipase B (1-18:0, 2-16:1), cell envelope (iso2) (r_3060_iso2), EC 3.1.1.5
   H2O + phosphatidyl-L-serine (1-18:0, 2-16:1) + 0.553462 Lysophospholipase 3 => H+ + palmitoleate + 1-acylglycerophosphoserine (18:0)  (cell envelope)
   Genes: PLB3 [YOL011W]
   Evidence: PMID 22345606

170. PS phospholipase B (1-18:1, 2-16:1), cell envelope (iso1) (r_3061_iso1), EC 3.1.1.5
   H2O + phosphatidyl-L-serine (1-18:1, 2-16:1) + 0.572098 Lysophospholipase 2 => H+ + palmitoleate + 1-acylglycerophosphoserine (18:1)  (cell envelope)
   Genes: PLB2 [YMR006C]
   Evidence: PMID 22345606

171. LPS phospholipase B (18:1), cell envelope (iso1) (r_3069_iso1), EC 3.1.1.5
   H2O + 1-acylglycerophosphoserine (18:1) + 0.572098 Lysophospholipase 2 => H+ + oleate + sn-glycero-3-phosphoserine  (cell envelope)
   Genes: PLB2 [YMR006C]
   Evidence: PMID 22345606

172. LPS phospholipase B (18:1), cell envelope (iso2) (r_3069_iso2), EC 3.1.1.5
   H2O + 1-acylglycerophosphoserine (18:1) + 0.553462 Lysophospholipase 3 => H+ + oleate + sn-glycero-3-phosphoserine  (cell envelope)
   Genes: PLB3 [YOL011W]
   Evidence: PMID 22345606

173. PS phospholipase B (1-18:1, 2-16:1), cell envelope (iso2) (r_3061_iso2), EC 3.1.1.5
   H2O + phosphatidyl-L-serine (1-18:1, 2-16:1) + 0.553462 Lysophospholipase 3 => H+ + palmitoleate + 1-acylglycerophosphoserine (18:1)  (cell envelope)
   Genes: PLB3 [YOL011W]
   Evidence: PMID 22345606

174. PS phospholipase B (1-16:0, 2-18:1), cell envelope (iso1) (r_3062_iso1), EC 3.1.1.5
   H2O + phosphatidyl-L-serine (1-16:0, 2-18:1) + 0.572098 Lysophospholipase 2 => H+ + oleate + 1-acylglycerophosphoserine (16:0)  (cell envelope)
   Genes: PLB2 [YMR006C]
   Evidence: PMID 22345606

175. PS phospholipase B (1-16:0, 2-18:1), cell envelope (iso2) (r_3062_iso2), EC 3.1.1.5
   H2O + phosphatidyl-L-serine (1-16:0, 2-18:1) + 0.553462 Lysophospholipase 3 => H+ + oleate + 1-acylglycerophosphoserine (16:0)  (cell envelope)
   Genes: PLB3 [YOL011W]
   Evidence: PMID 22345606

176. PS phospholipase B (1-16:1, 2-18:1), cell envelope (iso1) (r_3063_iso1), EC 3.1.1.5
   H2O + phosphatidyl-L-serine (1-16:1, 2-18:1) + 0.572098 Lysophospholipase 2 => H+ + oleate + 1-acylglycerophosphoserine (16:1)  (cell envelope)
   Genes: PLB2 [YMR006C]
   Evidence: PMID 22345606

177. PS phospholipase B (1-16:1, 2-18:1), cell envelope (iso2) (r_3063_iso2), EC 3.1.1.5
   H2O + phosphatidyl-L-serine (1-16:1, 2-18:1) + 0.553462 Lysophospholipase 3 => H+ + oleate + 1-acylglycerophosphoserine (16:1)  (cell envelope)
   Genes: PLB3 [YOL011W]
   Evidence: PMID 22345606

178. PS phospholipase B (1-18:0, 2-18:1), cell envelope (iso1) (r_3064_iso1), EC 3.1.1.5
   H2O + phosphatidyl-L-serine (1-18:0, 2-18:1) + 0.572098 Lysophospholipase 2 => H+ + oleate + 1-acylglycerophosphoserine (18:0)  (cell envelope)
   Genes: PLB2 [YMR006C]
   Evidence: PMID 22345606

179. PS phospholipase B (1-18:0, 2-18:1), cell envelope (iso2) (r_3064_iso2), EC 3.1.1.5
   H2O + phosphatidyl-L-serine (1-18:0, 2-18:1) + 0.553462 Lysophospholipase 3 => H+ + oleate + 1-acylglycerophosphoserine (18:0)  (cell envelope)
   Genes: PLB3 [YOL011W]
   Evidence: PMID 22345606

180. PS phospholipase B (1-18:1, 2-18:1), cell envelope (iso1) (r_3065_iso1), EC 3.1.1.5
   H2O + phosphatidyl-L-serine (1-18:1, 2-18:1) + 0.572098 Lysophospholipase 2 => H+ + oleate + 1-acylglycerophosphoserine (18:1)  (cell envelope)
   Genes: PLB2 [YMR006C]
   Evidence: PMID 22345606

181. PS phospholipase B (1-18:1, 2-18:1), cell envelope (iso2) (r_3065_iso2), EC 3.1.1.5
   H2O + phosphatidyl-L-serine (1-18:1, 2-18:1) + 0.553462 Lysophospholipase 3 => H+ + oleate + 1-acylglycerophosphoserine (18:1)  (cell envelope)
   Genes: PLB3 [YOL011W]
   Evidence: PMID 22345606

182. glycerol-3-phosphate dehydrogenase (NAD) (G3PD1irm), EC 1.1.1.8
   dihydroxyacetone phosphate [mitochondrion] + H+ [mitochondrion] + NADH [mitochondrion] + 0.309485 Glycerol-3-phosphate dehydrogenase [NAD(+)] 2, mitochondrial [cytoplasm] => glycerol 3-phosphate [mitochondrion] + NAD [mitochondrion]
   Genes: GPD2 [YOL059W]
   KEGG R00842; MetaNetX MNXR99876

183. glycerol-3-phosphate dehydrogenase (fad) (G3PDm), EC 1.1.5.3
   FAD + glycerol 3-phosphate + 1.16985 Glycerol-3-phosphate dehydrogenase, mitochondrial => dihydroxyacetone phosphate + FADH2  (mitochondrion)
   Genes: GUT2 [YIL155C]
   KEGG R00848; MetaNetX MNXR99875

184. CDP-diacylglycerol synthase (1-16:0, 2-16:1), ER membrane (r_2432), EC 2.7.7.41
   H+ + phosphatidate (1-16:0, 2-16:1) + CTP + 1.08243 Phosphatidate cytidylyltransferase => diphosphate + CDP-diacylglycerol (1-16:0, 2-16:1)  (endoplasmic reticulum membrane)
   Genes: CDS1 [YBR029C]
   Evidence: PMID 22345606

185. PS synthase (1-16:0, 2-16:1), ER membrane (r_2446), EC 2.7.8.8
   CDP-diacylglycerol (1-16:0, 2-16:1) + L-serine + 0.289776 CDP-diacylglycerol--serine O-phosphatidyltransferase => 2 H+ + CMP + phosphatidyl-L-serine (1-16:0, 2-16:1)  (endoplasmic reticulum membrane)
   Genes: CHO1 [YER026C]
   Evidence: PMID 22345606

186. CDP-diacylglycerol synthase (1-16:0, 2-16:1), ER membrane (rev) (r_2432_REV), EC 2.7.7.41
   diphosphate + CDP-diacylglycerol (1-16:0, 2-16:1) + 1.08243 Phosphatidate cytidylyltransferase => H+ + phosphatidate (1-16:0, 2-16:1) + CTP  (endoplasmic reticulum membrane)
   Genes: CDS1 [YBR029C]
   Evidence: PMID 22345606

187. CDP-diacylglycerol synthase (1-16:1, 2-16:1), ER membrane (r_2433), EC 2.7.7.41
   H+ + phosphatidate (1-16:1, 2-16:1) + CTP + 1.08243 Phosphatidate cytidylyltransferase => diphosphate + CDP-diacylglycerol (1-16:1, 2-16:1)  (endoplasmic reticulum membrane)
   Genes: CDS1 [YBR029C]
   Evidence: PMID 22345606

188. PS synthase (1-16:1, 2-16:1), ER membrane (r_2447), EC 2.7.8.8
   CDP-diacylglycerol (1-16:1, 2-16:1) + L-serine + 0.289776 CDP-diacylglycerol--serine O-phosphatidyltransferase => 2 H+ + CMP + phosphatidyl-L-serine (1-16:1, 2-16:1)  (endoplasmic reticulum membrane)
   Genes: CHO1 [YER026C]
   Evidence: PMID 22345606

189. CDP-diacylglycerol synthase (1-16:1, 2-16:1), ER membrane (rev) (r_2433_REV), EC 2.7.7.41
   diphosphate + CDP-diacylglycerol (1-16:1, 2-16:1) + 1.08243 Phosphatidate cytidylyltransferase => H+ + phosphatidate (1-16:1, 2-16:1) + CTP  (endoplasmic reticulum membrane)
   Genes: CDS1 [YBR029C]
   Evidence: PMID 22345606

190. CDP-diacylglycerol synthase (1-18:0, 2-16:1), ER membrane (r_2434), EC 2.7.7.41
   H+ + phosphatidate (1-18:0, 2-16:1) + CTP + 1.08243 Phosphatidate cytidylyltransferase => diphosphate + CDP-diacylglycerol (1-18:0, 2-16:1)  (endoplasmic reticulum membrane)
   Genes: CDS1 [YBR029C]
   Evidence: PMID 22345606

191. PS synthase (1-18:0, 2-16:1), ER membrane (r_2448), EC 2.7.8.8
   CDP-diacylglycerol (1-18:0, 2-16:1) + L-serine + 0.289776 CDP-diacylglycerol--serine O-phosphatidyltransferase => 2 H+ + CMP + phosphatidyl-L-serine (1-18:0, 2-16:1)  (endoplasmic reticulum membrane)
   Genes: CHO1 [YER026C]
   Evidence: PMID 22345606

192. CDP-diacylglycerol synthase (1-18:0, 2-16:1), ER membrane (rev) (r_2434_REV), EC 2.7.7.41
   diphosphate + CDP-diacylglycerol (1-18:0, 2-16:1) + 1.08243 Phosphatidate cytidylyltransferase => H+ + phosphatidate (1-18:0, 2-16:1) + CTP  (endoplasmic reticulum membrane)
   Genes: CDS1 [YBR029C]
   Evidence: PMID 22345606

193. CDP-diacylglycerol synthase (1-18:1, 2-16:1), ER membrane (r_2435), EC 2.7.7.41
   H+ + phosphatidate (1-18:1, 2-16:1) + CTP + 1.08243 Phosphatidate cytidylyltransferase => diphosphate + CDP-diacylglycerol (1-18:1, 2-16:1)  (endoplasmic reticulum membrane)
   Genes: CDS1 [YBR029C]
   Evidence: PMID 22345606

194. PS synthase (1-18:1, 2-16:1), ER membrane (r_2449), EC 2.7.8.8
   CDP-diacylglycerol (1-18:1, 2-16:1) + L-serine + 0.289776 CDP-diacylglycerol--serine O-phosphatidyltransferase => 2 H+ + CMP + phosphatidyl-L-serine (1-18:1, 2-16:1)  (endoplasmic reticulum membrane)
   Genes: CHO1 [YER026C]
   Evidence: PMID 22345606

195. CDP-diacylglycerol synthase (1-18:1, 2-16:1), ER membrane (rev) (r_2435_REV), EC 2.7.7.41
   diphosphate + CDP-diacylglycerol (1-18:1, 2-16:1) + 1.08243 Phosphatidate cytidylyltransferase => H+ + phosphatidate (1-18:1, 2-16:1) + CTP  (endoplasmic reticulum membrane)
   Genes: CDS1 [YBR029C]
   Evidence: PMID 22345606

196. CDP-diacylglycerol synthase (1-16:0, 2-18:1), ER membrane (r_2436), EC 2.7.7.41
   H+ + phosphatidate (1-16:0, 2-18:1) + CTP + 2.91786 Phosphatidate cytidylyltransferase => diphosphate + CDP-diacylglycerol (1-16:0, 2-18:1)  (endoplasmic reticulum membrane)
   Genes: CDS1 [YBR029C]
   Evidence: PMID 22345606

197. PS synthase (1-16:0, 2-18:1), ER membrane (r_2450), EC 2.7.8.8
   CDP-diacylglycerol (1-16:0, 2-18:1) + L-serine + 0.906648 CDP-diacylglycerol--serine O-phosphatidyltransferase => 2 H+ + CMP + phosphatidyl-L-serine (1-16:0, 2-18:1)  (endoplasmic reticulum membrane)
   Genes: CHO1 [YER026C]
   Evidence: PMID 22345606

198. CDP-diacylglycerol synthase (1-16:0, 2-18:1), ER membrane (rev) (r_2436_REV), EC 2.7.7.41
   diphosphate + CDP-diacylglycerol (1-16:0, 2-18:1) + 2.91786 Phosphatidate cytidylyltransferase => H+ + phosphatidate (1-16:0, 2-18:1) + CTP  (endoplasmic reticulum membrane)
   Genes: CDS1 [YBR029C]
   Evidence: PMID 22345606

199. CDP-diacylglycerol synthase (1-16:1, 2-18:1), ER membrane (r_2437), EC 2.7.7.41
   H+ + phosphatidate (1-16:1, 2-18:1) + CTP + 1.08243 Phosphatidate cytidylyltransferase => diphosphate + CDP-diacylglycerol (1-16:1, 2-18:1)  (endoplasmic reticulum membrane)
   Genes: CDS1 [YBR029C]
   Evidence: PMID 22345606

200. PS synthase (1-16:1, 2-18:1), ER membrane (r_2451), EC 2.7.8.8
   CDP-diacylglycerol (1-16:1, 2-18:1) + L-serine + 0.289776 CDP-diacylglycerol--serine O-phosphatidyltransferase => 2 H+ + CMP + phosphatidyl-L-serine (1-16:1, 2-18:1)  (endoplasmic reticulum membrane)
   Genes: CHO1 [YER026C]
   Evidence: PMID 22345606

201. CDP-diacylglycerol synthase (1-16:1, 2-18:1), ER membrane (rev) (r_2437_REV), EC 2.7.7.41
   diphosphate + CDP-diacylglycerol (1-16:1, 2-18:1) + 1.08243 Phosphatidate cytidylyltransferase => H+ + phosphatidate (1-16:1, 2-18:1) + CTP  (endoplasmic reticulum membrane)
   Genes: CDS1 [YBR029C]
   Evidence: PMID 22345606

202. CDP-diacylglycerol synthase (1-18:0, 2-18:1), ER membrane (r_2438), EC 2.7.7.41
   H+ + phosphatidate (1-18:0, 2-18:1) + CTP + 1.08243 Phosphatidate cytidylyltransferase => diphosphate + CDP-diacylglycerol (1-18:0, 2-18:1)  (endoplasmic reticulum membrane)
   Genes: CDS1 [YBR029C]
   Evidence: PMID 22345606

203. PS synthase (1-18:0, 2-18:1), ER membrane (r_2452), EC 2.7.8.8
   CDP-diacylglycerol (1-18:0, 2-18:1) + L-serine + 0.289776 CDP-diacylglycerol--serine O-phosphatidyltransferase => 2 H+ + CMP + phosphatidyl-L-serine (1-18:0, 2-18:1)  (endoplasmic reticulum membrane)
   Genes: CHO1 [YER026C]
   Evidence: PMID 22345606

204. CDP-diacylglycerol synthase (1-18:0, 2-18:1), ER membrane (rev) (r_2438_REV), EC 2.7.7.41
   diphosphate + CDP-diacylglycerol (1-18:0, 2-18:1) + 1.08243 Phosphatidate cytidylyltransferase => H+ + phosphatidate (1-18:0, 2-18:1) + CTP  (endoplasmic reticulum membrane)
   Genes: CDS1 [YBR029C]
   Evidence: PMID 22345606

205. CDP-diacylglycerol synthase (1-18:1, 2-18:1), ER membrane (r_2439), EC 2.7.7.41
   H+ + phosphatidate (1-18:1, 2-18:1) + CTP + 1.08243 Phosphatidate cytidylyltransferase => diphosphate + CDP-diacylglycerol (1-18:1, 2-18:1)  (endoplasmic reticulum membrane)
   Genes: CDS1 [YBR029C]
   Evidence: PMID 22345606

206. PS synthase (1-18:1, 2-18:1), ER membrane (r_2453), EC 2.7.8.8
   CDP-diacylglycerol (1-18:1, 2-18:1) + L-serine + 0.289776 CDP-diacylglycerol--serine O-phosphatidyltransferase => 2 H+ + CMP + phosphatidyl-L-serine (1-18:1, 2-18:1)  (endoplasmic reticulum membrane)
   Genes: CHO1 [YER026C]
   Evidence: PMID 22345606

207. CDP-diacylglycerol synthase (1-18:1, 2-18:1), ER membrane (rev) (r_2439_REV), EC 2.7.7.41
   diphosphate + CDP-diacylglycerol (1-18:1, 2-18:1) + 1.08243 Phosphatidate cytidylyltransferase => H+ + phosphatidate (1-18:1, 2-18:1) + CTP  (endoplasmic reticulum membrane)
   Genes: CDS1 [YBR029C]
   Evidence: PMID 22345606

208. DAG kinase (1-16:0, 2-16:1), ER membrane (r_2512), EC 2.7.1.174
   H+ + diglyceride (1-16:0, 2-16:1) + CTP + 0.920516 CTP-dependent diacylglycerol kinase 1 => phosphatidate (1-16:0, 2-16:1) + CDP  (endoplasmic reticulum membrane)
   Genes: DGK1 [YOR311C]
   Evidence: PMID 22345606

209. DAG kinase (1-16:1, 2-16:1), ER membrane (r_2513), EC 2.7.1.174
   H+ + diglyceride (1-16:1, 2-16:1) + CTP + 0.920516 CTP-dependent diacylglycerol kinase 1 => phosphatidate (1-16:1, 2-16:1) + CDP  (endoplasmic reticulum membrane)
   Genes: DGK1 [YOR311C]
   Evidence: PMID 22345606

210. DAG kinase (1-18:0, 2-16:1), ER membrane (r_2514), EC 2.7.1.174
   H+ + diglyceride (1-18:0, 2-16:1) + CTP + 0.920516 CTP-dependent diacylglycerol kinase 1 => phosphatidate (1-18:0, 2-16:1) + CDP  (endoplasmic reticulum membrane)
   Genes: DGK1 [YOR311C]
   Evidence: PMID 22345606

211. DAG kinase (1-18:1, 2-16:1), ER membrane (r_2515), EC 2.7.1.174
   H+ + diglyceride (1-18:1, 2-16:1) + CTP + 0.920516 CTP-dependent diacylglycerol kinase 1 => phosphatidate (1-18:1, 2-16:1) + CDP  (endoplasmic reticulum membrane)
   Genes: DGK1 [YOR311C]
   Evidence: PMID 22345606

212. DAG kinase (1-16:0, 2-18:1), ER membrane (r_2516), EC 2.7.1.174
   H+ + diglyceride (1-16:0, 2-18:1) + CTP + 0.920516 CTP-dependent diacylglycerol kinase 1 => phosphatidate (1-16:0, 2-18:1) + CDP  (endoplasmic reticulum membrane)
   Genes: DGK1 [YOR311C]
   Evidence: PMID 22345606

213. DAG kinase (1-16:1, 2-18:1), ER membrane (r_2517), EC 2.7.1.174
   H+ + diglyceride (1-16:1, 2-18:1) + CTP + 0.920516 CTP-dependent diacylglycerol kinase 1 => phosphatidate (1-16:1, 2-18:1) + CDP  (endoplasmic reticulum membrane)
   Genes: DGK1 [YOR311C]
   Evidence: PMID 22345606

214. DAG kinase (1-18:0, 2-18:1), ER membrane (r_2518), EC 2.7.1.174
   H+ + diglyceride (1-18:0, 2-18:1) + CTP + 0.920516 CTP-dependent diacylglycerol kinase 1 => phosphatidate (1-18:0, 2-18:1) + CDP  (endoplasmic reticulum membrane)
   Genes: DGK1 [YOR311C]
   Evidence: PMID 22345606

215. DAG kinase (1-18:1, 2-18:1), ER membrane (r_2519), EC 2.7.1.174
   H+ + diglyceride (1-18:1, 2-18:1) + CTP + 0.920516 CTP-dependent diacylglycerol kinase 1 => phosphatidate (1-18:1, 2-18:1) + CDP  (endoplasmic reticulum membrane)
   Genes: DGK1 [YOR311C]
   Evidence: PMID 22345606

216. CDP-diacylglycerol synthase (1-16:0, 2-16:1), mitochondrial membrane (r_2440), EC 2.7.7.41
   phosphatidate (1-16:0, 2-16:1) + CTP + H+ + 1.19248 Phosphatidate cytidylyltransferase, mitochondrial => diphosphate + CDP-diacylglycerol (1-16:0, 2-16:1)  (mitochondrial membrane)
   Genes: TAM41 [YGR046W]
   Evidence: PMID 22345606

217. phosphatidylglycerolphosphate synthase (1-16:0, 2-16:1), mitochondrial membrane (r_2536), EC 2.7.8.5
   CDP-diacylglycerol (1-16:0, 2-16:1) + glycerol 3-phosphate + 0.473425 CDP-diacylglycerol--glycerol-3-phosphate 3-phosphatidyltransferase => CMP + 3-(3-sn-phosphatidyl)-sn-glycerol 1-phosphate (1-16:0, 2-16:1)  (mitochondrial membrane)
   Genes: PGS1 [YCL004W]
   Evidence: PMID 22345606

218. PGP phosphatase (1-16:0, 2-16:1), mitochondrial membrane (r_2542), EC 3.1.3.27
   3-(3-sn-phosphatidyl)-sn-glycerol 1-phosphate (1-16:0, 2-16:1) + H2O + 1.35168 Phosphatidylglycerophosphatase GEP4, mitochondrial => 2 H+ + phosphatidylglycerol (1-16:0, 2-16:1) + phosphate  (mitochondrial membrane)
   Genes: GEP4 [YHR100C]
   Evidence: PMID 22345606

219. CL synthase (1-16:0, 2-16:1, 3-16:0, 4-16:1), mitochondrial membrane (r_2548), EC 2.7.8.41
   CDP-diacylglycerol (1-16:0, 2-16:1) + phosphatidylglycerol (1-16:0, 2-16:1) + 0.452685 Cardiolipin synthase => 2 H+ + CMP + cardiolipin (1-16:0, 2-16:1, 3-16:0, 4-16:1)  (mitochondrial membrane)
   Genes: CRD1 [YDL142C]
   Evidence: PMID 22345606

220. CL (1-16:0, 2-16:1, 3-16:0, 4-16:1) phospholipase (1-position), mitochondrial membrane (r_2584), EC 3.5.1.-
   H2O + cardiolipin (1-16:0, 2-16:1, 3-16:0, 4-16:1) + 0.585394 Cardiolipin-specific deacylase 1, mitochondrial => H+ + monolysocardiolipin (2-16:1, 3-16:0, 4-16:1) + palmitate  (mitochondrial membrane)
   Genes: CLD1 [YGR110W]
   Evidence: PMID 22345606

221. MLCL (2-16:1, 3-16:0, 4-16:1):PC (1-16:0, 2-16:1) acyltransferase, mitochondrial membrane (r_2620), EC 2.3.1.23
   monolysocardiolipin (2-16:1, 3-16:0, 4-16:1) + phosphatidylcholine (1-16:0, 2-16:1) + 1.12941 Tafazzin => cardiolipin (1-16:1, 2-16:1, 3-16:0, 4-16:1) + 1-acylglycerophosphocholine (16:0)  (mitochondrial membrane)
   Genes: TAZ1 [YPR140W]
   Evidence: PMID 22345606

222. lysoPC acyltransferase (1-16:0, 2-16:1), mitochondrial membrane (r_2812)
   1-acylglycerophosphocholine (16:0) + palmitoleoyl-CoA(4-) => phosphatidylcholine (1-16:0, 2-16:1) + CoA  (mitochondrial membrane)

223. MLCL (2-16:1, 3-16:1, 4-16:1):PC (1-16:0, 2-16:1) acyltransferase, mitochondrial membrane (r_2628), EC 2.3.1.23
   monolysocardiolipin (2-16:1, 3-16:1, 4-16:1) + phosphatidylcholine (1-16:0, 2-16:1) + 1.12941 Tafazzin => cardiolipin (1-16:1, 2-16:1, 3-16:1, 4-16:1) + 1-acylglycerophosphocholine (16:0)  (mitochondrial membrane)
   Genes: TAZ1 [YPR140W]
   Evidence: PMID 22345606

224. lysoPC acyltransferase (1-16:0, 2-18:1), mitochondrial membrane (r_2813)
   1-acylglycerophosphocholine (16:0) + oleoyl-CoA => phosphatidylcholine (1-16:0, 2-18:1) + CoA  (mitochondrial membrane)

225. MLCL (2-16:1, 3-16:0, 4-16:1):PC (1-16:0, 2-18:1) acyltransferase, mitochondrial membrane (r_2624), EC 2.3.1.23
   monolysocardiolipin (2-16:1, 3-16:0, 4-16:1) + phosphatidylcholine (1-16:0, 2-18:1) + 1.12941 Tafazzin => cardiolipin (1-18:1, 2-16:1, 3-16:0, 4-16:1) + 1-acylglycerophosphocholine (16:0)  (mitochondrial membrane)
   Genes: TAZ1 [YPR140W]
   Evidence: PMID 22345606

226. MLCL (2-16:1, 3-16:0, 4-16:1):PC (1-16:0, 2-16:1) acyltransferase, mitochondrial membrane (rev) (r_2620_REV), EC 2.3.1.23
   cardiolipin (1-16:1, 2-16:1, 3-16:0, 4-16:1) + 1-acylglycerophosphocholine (16:0) + 1.12941 Tafazzin => monolysocardiolipin (2-16:1, 3-16:0, 4-16:1) + phosphatidylcholine (1-16:0, 2-16:1)  (mitochondrial membrane)
   Genes: TAZ1 [YPR140W]
   Evidence: PMID 22345606

227. MLCL (2-16:1, 3-16:0, 4-16:1):PC (1-16:1, 2-16:1) acyltransferase, mitochondrial membrane (r_2621), EC 2.3.1.23
   monolysocardiolipin (2-16:1, 3-16:0, 4-16:1) + phosphatidylcholine (1-16:1, 2-16:1) + 1.12941 Tafazzin => cardiolipin (1-16:1, 2-16:1, 3-16:0, 4-16:1) + 1-acylglycerophosphocholine (16:1)  (mitochondrial membrane)
   Genes: TAZ1 [YPR140W]
   Evidence: PMID 22345606

228. lysoPC acyltransferase (1-16:1, 2-16:1), mitochondrial membrane (r_2814)
   1-acylglycerophosphocholine (16:1) + palmitoleoyl-CoA(4-) => phosphatidylcholine (1-16:1, 2-16:1) + CoA  (mitochondrial membrane)

229. MLCL (2-16:1, 3-16:1, 4-16:1):PC (1-16:1, 2-16:1) acyltransferase, mitochondrial membrane (r_2629), EC 2.3.1.23
   monolysocardiolipin (2-16:1, 3-16:1, 4-16:1) + phosphatidylcholine (1-16:1, 2-16:1) + 1.12941 Tafazzin => cardiolipin (1-16:1, 2-16:1, 3-16:1, 4-16:1) + 1-acylglycerophosphocholine (16:1)  (mitochondrial membrane)
   Genes: TAZ1 [YPR140W]
   Evidence: PMID 22345606

230. lysoPC acyltransferase (1-16:1, 2-18:1), mitochondrial membrane (r_2815)
   1-acylglycerophosphocholine (16:1) + oleoyl-CoA => phosphatidylcholine (1-16:1, 2-18:1) + CoA  (mitochondrial membrane)

231. MLCL (2-16:1, 3-16:0, 4-16:1):PC (1-16:1, 2-18:1) acyltransferase, mitochondrial membrane (r_2625), EC 2.3.1.23
   monolysocardiolipin (2-16:1, 3-16:0, 4-16:1) + phosphatidylcholine (1-16:1, 2-18:1) + 1.12941 Tafazzin => cardiolipin (1-18:1, 2-16:1, 3-16:0, 4-16:1) + 1-acylglycerophosphocholine (16:1)  (mitochondrial membrane)
   Genes: TAZ1 [YPR140W]
   Evidence: PMID 22345606

232. MLCL (2-16:1, 3-16:0, 4-16:1):PC (1-16:1, 2-16:1) acyltransferase, mitochondrial membrane (rev) (r_2621_REV), EC 2.3.1.23
   cardiolipin (1-16:1, 2-16:1, 3-16:0, 4-16:1) + 1-acylglycerophosphocholine (16:1) + 1.12941 Tafazzin => monolysocardiolipin (2-16:1, 3-16:0, 4-16:1) + phosphatidylcholine (1-16:1, 2-16:1)  (mitochondrial membrane)
   Genes: TAZ1 [YPR140W]
   Evidence: PMID 22345606

233. MLCL (2-16:1, 3-16:0, 4-16:1):PC (1-18:0, 2-16:1) acyltransferase, mitochondrial membrane (r_2622), EC 2.3.1.23
   monolysocardiolipin (2-16:1, 3-16:0, 4-16:1) + phosphatidylcholine (1-18:0, 2-16:1) + 1.12941 Tafazzin => cardiolipin (1-16:1, 2-16:1, 3-16:0, 4-16:1) + 1-acylglycerophosphocholine (18:0)  (mitochondrial membrane)
   Genes: TAZ1 [YPR140W]
   Evidence: PMID 22345606